One subsystem of Lactobacillus acetotolerans strain NBRC 13120 (Tjmoutinho/Lactobacillus), a genome-scale metabolic model of Lactobacillus acetotolerans: 7 reactions and 7 genes.
The model file names no subsystems; reactions are grouped by the subsystem or pathway that their identifiers have in BiGG, VMH, KEGG or MetaCyc, so a group may be only a fragment of its pathway.

- ATP + Thiamin <=> AMP + TPP + H+ in the cytosol. ATP:thiamine diphosphotransferase (EC 2.7.6.2), encoded by 1600_._4_._peg_._668.
- ATP + H+ + Thiamine phosphate <=> ADP + TPP in the cytosol. ATP:thiamin-phosphate phosphotransferase (EC 2.7.4.16), encoded by 1600_._4_._peg_._893.
- H2O + Thiamin => H+ + Toxopyrimidine + 4-Methyl-5--2-hydroxyethyl-thiazole in the cytosol. Thiamin hydrolase (EC 3.5.99.2), encoded by 1600_._4_._peg_._1678.
- ATP + Toxopyrimidine <=> ADP + H+ + 4-Amino-5-phosphomethyl-2-methylpyrimidine in the cytosol. ATP:4-amino-5-hydroxymethyl-2-methylpyrimidine 5-phosphotransferase (EC 2.7.1.49), encoded by 1600_._4_._peg_._1556 or 1600_._4_._peg_._1568.
- ATP + H+ + 4-Amino-5-phosphomethyl-2-methylpyrimidine <=> ADP + 4-Amino-2-methyl-5-diphosphomethylpyrimidine in the cytosol. ATP:4-amino-2-methyl-5-phosphomethylpyrimidine phosphotransferase (EC 2.7.4.7), encoded by 1600_._4_._peg_._1556 or 1600_._4_._peg_._1568.
- ATP + 4-Methyl-5--2-hydroxyethyl-thiazole <=> ADP + H+ + 4-Methyl-5--2-phosphoethyl-thiazole in the cytosol. ATP:4-methyl-5-(2-hydroxyethyl)-thiazole 2-phosphotransferase (EC 2.7.1.50), encoded by 1600_._4_._peg_._1563.
- Pyruvate + H+ + Glyceraldehyde3-phosphate => CO2 + 1-deoxy-D-xylulose5-phosphate in the cytosol. 1-Deoxy-D-xylulose-5-phosphate pyruvate-lyase (carboxylating) (EC 2.2.1.7), encoded by 1600_._4_._peg_._432.

Genes: 1600_._4_._peg_._1556, 1600_._4_._peg_._1568, 1600_._4_._peg_._668, 1600_._4_._peg_._1678, 1600_._4_._peg_._432, 1600_._4_._peg_._1563, 1600_._4_._peg_._893

Subsystem: Thiamine metabolism